AGORA2 Escherichia coli KTE162: Citric acid cycle
Organism: Escherichia coli KTE162
26 reactions and 47 genes.

1. aconitase (half-reaction A, Citrate hydro-lyase), EC 4.2.1.3
   Citrate <=> cis-Aconitate + H2O  (cytosol)
   Genes: A31I_RS21910 or (A31I_RS15305 and A31I_RS15305)
   MetaNetX MNXR443

2. aconitase (half-reaction B, Isocitrate hydro-lyase), EC 4.2.1.3
   cis-Aconitate + H2O <=> Isocitrate  (cytosol)
   Genes: A31I_RS21910 or (A31I_RS15305 and A31I_RS15305)
   MetaNetX MNXR30609

3. isocitrate dehydrogenase NAD irreversible
   Isocitrate + NAD+ => 2-Oxoglutarate + CO2 + NADH  (cytosol)

4. 2-oxoglutarate dehydrogenase, EC 1.2.4.2
   2-Oxoglutarate + H+ + Thiamine diphosphate => 3-Carboxy-1-hydroxypropyl-ThPP + CO2  (cytosol)
   Genes: 1182734.3.272_13.peg or 1182734.3.4590_11.peg or 1182734.3.4591_12.peg or 1182734.3.4592_13.peg or 1182734.3.982_11.peg or 1182734.3.983_12.peg
   MetaNetX MNXR70375

5. 3-Carboxy-1-hydroxypropyl-ThPP:lipoamide, EC 1.2.4.2
   3-Carboxy-1-hydroxypropyl-ThPP + lipoamide <=> S-Succinyldihydrolipoamide + Thiamine diphosphate  (cytosol)
   Genes: 1182734.3.272_13.peg or 1182734.3.4590_11.peg or 1182734.3.4591_12.peg or 1182734.3.4592_13.peg or 1182734.3.982_11.peg or 1182734.3.983_12.peg
   MetaNetX MNXR79613

6. Isocitrate Dehydrogenase (NADP), EC 1.1.1.42
   Isocitrate + NADP+ => 2-Oxoglutarate + CO2 + NADPH  (cytosol)
   Genes: 1182734.3.1451_7.peg or 1182734.3.1512_7.peg

7. Isocitrate lyase, EC 4.1.3.1
   Isocitrate => glyoxylate + Succinate  (cytosol)
   Genes: 1182734.3.4537_41.peg
   MetaNetX MNXR31733

8. succinate dehydrogenase
   FAD + Succinate => FADH2 + Fumarate  (cytosol)

9. fumarate reductase, EC 1.3.99.1
   Fumarate + Menaquinol 8 => Menaquinone 8 + Succinate  (cytosol)
   Genes: 1182734.3.4722_26.peg or 1182734.3.4723_24.peg
   MetaNetX MNXR26704

10. Malate dehydrogenase (menaquinone 8 as acceptor), EC 1.1.5.4
   L-malate + Menaquinone 8 => Menaquinol 8 + Oxaloacetate  (cytosol)
   Genes: 1182734.3.2629_40.peg
   MetaNetX MNXR26688

11. Malate Dehydrogenase, EC 1.1.1.299, 1.1.1.37
   L-malate + NAD+ <=> H+ + NADH + Oxaloacetate  (cytosol)
   Genes: 1182734.3.1055_38.peg or 1182734.3.3498_38.peg or 1182734.3.3716_38.peg or 1182734.3.4596_38.peg
   Rhea 21435; KEGG R00342; MetaNetX MNXR101439

12. ITP oxaloacetate carboxy lyase adding ITP phosphoenolpyruvate forming, irreversible
   ITP(3-) + Oxaloacetate => CO2 + IDP(3-) + Phosphoenolpyruvate  (cytosol)
   Genes: WP_000050112.1 or A31I_RS03685

13. Oxaloacetate synthase, reversible, EC 2.3.3.1, 2.3.3.3, 4.1.3.7
   Citrate + CoA + H+ <=> Acetyl-CoA + H2O + Oxaloacetate  (cytosol)
   Genes: 1182734.3.976.peg
   MetaNetX MNXR1298

14. phosphoenolpyruvate carboxykinase, EC 4.1.1.49
   ATP + Oxaloacetate => ADP + CO2 + Phosphoenolpyruvate  (cytosol)
   Genes: A31I_RS04905

15. succinate dehydrogenase (irreversible) (menaquinone8)
   Menaquinone 8 + Succinate => Fumarate + Menaquinol 8  (cytosol)
   Genes: 1182734.3.978_29.peg or 1182734.3.979_33.peg

16. fumarate reductase, EC 1.3.99.1
   2-Demethylmenaquinol 8 + Fumarate => 2-Demethylmenaquinone 8 + Succinate  (cytosol)
   Genes: 1182734.3.4722_26.peg or 1182734.3.4723_24.peg
   MetaNetX MNXR69006

17. succinate dehydrogenase (irreversible), EC 1.3.5.2
   Ubiquinone-8 + Succinate => Fumarate + Ubiquinol-8  (cytosol)
   Genes: 1182734.3.978_29.peg or 1182734.3.979_33.peg
   MetaNetX MNXR69008

18. fumarate reductase, EC 1.3.99.1
   Fumarate + Ubiquinol-8 => Ubiquinone-8 + Succinate  (cytosol)

19. succinyl-CoA synthetase (ADP-forming), EC 6.2.1.5
   ATP + CoA + Succinate <=> ADP + phosphate + Succinyl-CoA  (cytosol)
   Genes: 1182734.3.4593_21.peg or 1182734.3.4594_20.peg or 1182734.3.984_21.peg or 1182734.3.985_20.peg
   MetaNetX MNXR4958

20. succinyl-CoA:enzyme N6-(dihydrolipoyl)lysine S-succinyltransferase, irreversible
   dihydrolipoamide + Succinyl-CoA => S-Succinyldihydrolipoamide + CoA  (cytosol)
   Genes: 1182734.3.272_13.peg or 1182734.3.4590_11.peg or 1182734.3.4591_12.peg or 1182734.3.4592_13.peg or 1182734.3.982_11.peg or 1182734.3.983_12.peg

21. Fumarase, EC 4.2.1.2
   Fumarate + H2O <=> L-malate  (cytosol)
   Genes: 1182734.3.1902_36.peg or 1182734.3.1903_34.peg or 1182734.3.4680_34.peg or 1182734.3.4708_36.peg
   Rhea 12463; KEGG R01082; MetaNetX MNXR99705

22. (S)-Malate:FAD oxidoreductase, irreversible
   FAD + L-malate => FADH2 + Oxaloacetate  (cytosol)
   Genes: A31I_RS10830 or WP_000758053.1

23. Malate dehydrogenase (ubiquinone 8 as acceptor), EC 1.1.5.4
   L-malate + Ubiquinone-8 => Oxaloacetate + Ubiquinol-8  (cytosol)
   Genes: 1182734.3.2629_40.peg
   MetaNetX MNXR69427

24. malic enzyme (NAD), EC 1.1.1.38
   L-malate + NAD+ => CO2 + NADH + Pyruvate  (cytosol)
   Genes: A31I_RS14660 or WP_000433462.1
   MetaNetX MNXR3470

25. Citrate Lyase, EC 4.1.3.6
   Citrate => Acetate + Oxaloacetate  (cytosol)
   Genes: A31I_RS19085 or A31I_RS19090 or A31I_RS19080
   Rhea 10763; KEGG R00362; MetaNetX MNXR96731

26. succinate dehyrdogenase, EC 1.3.99.1
   FADH2 + Ubiquinone-8 <=> FAD + Ubiquinol-8  (cytosol)
   Genes: ((A31I_RS18565 or A31I_RS00840) and (A31I_RS18570 or A31I_RS00835 or A31I_RS00585 or WP_000775540.1)) or A31I_RS18580 or A31I_RS18575
   MetaNetX MNXR84240

Genes: 1182734.3.272_13.peg, 1182734.3.4590_11.peg, 1182734.3.4591_12.peg, 1182734.3.4592_13.peg, 1182734.3.982_11.peg, 1182734.3.983_12.peg, A31I_RS21910, A31I_RS15305, A31I_RS19085, A31I_RS19090, A31I_RS19080, 1182734.3.4722_26.peg, 1182734.3.4723_24.peg, 1182734.3.1902_36.peg, 1182734.3.1903_34.peg, 1182734.3.4680_34.peg, 1182734.3.4708_36.peg, 1182734.3.1451_7.peg, 1182734.3.1512_7.peg, 1182734.3.4537_41.peg, A31I_RS10830, WP_000758053.1, 1182734.3.1055_38.peg, 1182734.3.3498_38.peg, 1182734.3.3716_38.peg, 1182734.3.4596_38.peg, 1182734.3.2629_40.peg, A31I_RS14660, WP_000433462.1, WP_000050112.1, A31I_RS03685, 1182734.3.976.peg, A31I_RS04905, A31I_RS18565, A31I_RS00840, A31I_RS18570, A31I_RS00835, A31I_RS00585, WP_000775540.1, A31I_RS18580, A31I_RS18575, 1182734.3.978_29.peg, 1182734.3.979_33.peg, 1182734.3.4593_21.peg, 1182734.3.4594_20.peg, 1182734.3.984_21.peg, 1182734.3.985_20.peg